Nitrogen cycle - Salegentibacter mishustinae
KEGG pathway smis01310
Organism: Salegentibacter mishustinae (Prokaryotes > Bacteria > Bacteroidota > Salegentibacter)
Projected from a reference pathway through KEGG orthologs, so not all of it need apply to this organism.
Class: Pathway map

[Reactions]
- Nitrous oxide => Nitrogen. Nitrogen + 2 Ferricytochrome c + H2O <=> Nitrous oxide + 2 Ferrocytochrome c + 2 H+ (R02804, EC 1.7.2.4). Catalysed by nitrous-oxide reductase: nosZ (LDL76_09690).
